# Ribosome - Xylella fastidiosa M23
KEGG pathway xfn03010
Organism: Xylella fastidiosa M23 (Prokaryotes > Bacteria > other Gammaproteobacteria > Xylella)
Genes are placed on KEGG's reference pathway by orthology. The organism may not use every step.
Class: Genetic Information Processing > Translation

Genes:
- XfasM23_R0003: 16S ribosomal RNA [K01977]
- XfasM23_R0009: 16S ribosomal RNA [K01977]
- XfasM23_R0006: 23S ribosomal RNA [K01980]
- XfasM23_R0012: 23S ribosomal RNA [K01980]
- XfasM23_R0007: 5S ribosomal RNA [K01985]
- XfasM23_R0013: 5S ribosomal RNA [K01985]
- XfasM23_1540: ribosomal protein S1 [K02945]
- XfasM23_2066: ribosomal protein S2 [K02967]
- XfasM23_0439: ribosomal protein S3 [K02982]
- XfasM23_0456: ribosomal protein S4 [K02986]
- XfasM23_0450: ribosomal protein S5 [K02988]
- XfasM23_2052: ribosomal protein S6 [K02990]
- XfasM23_2103: ribosomal protein S7 [K02992]
- XfasM23_0447: ribosomal protein S8 [K02994]
- XfasM23_0788: ribosomal protein S9 [K02996]
- XfasM23_0432: ribosomal protein S10 [K02946]
- XfasM23_0455: ribosomal protein S11 [K02948]
- XfasM23_2104: ribosomal protein S12 [K02950]
- XfasM23_0454: ribosomal protein S13 [K02952]
- XfasM23_0446: ribosomal protein S14 [K02954]
- XfasM23_0182: ribosomal protein S15 [K02956]
- XfasM23_0073: ribosomal protein S16 [K02959]
- XfasM23_0442: ribosomal protein S17 [K02961]
- XfasM23_2051: ribosomal protein S18 [K02963]
- XfasM23_0437: ribosomal protein S19 [K02965]
- XfasM23_1524: ribosomal protein S20 [K02968]
- XfasM23_1736: ribosomal protein S21 [K02970]
- XfasM23_1778: conserved hypothetical protein [K19033]
- XfasM23_2110: ribosomal protein L1 [K02863]
- XfasM23_0436: ribosomal protein L2 [K02886]
- XfasM23_0433: ribosomal protein L3 [K02906]
- XfasM23_0434: ribosomal protein L4/L1e [K02926]
- XfasM23_0445: ribosomal protein L5 [K02931]
- XfasM23_0448: ribosomal protein L6 [K02933]
- XfasM23_2050: ribosomal protein L9 [K02939]
- XfasM23_2108: ribosomal protein L10 [K02864]
- XfasM23_2111: ribosomal protein L11 [K02867]
- XfasM23_2107: ribosomal protein L7/L12 [K02935]
- XfasM23_0789: ribosomal protein L13 [K02871]
- XfasM23_0443: ribosomal protein L14 [K02874]
- XfasM23_0452: ribosomal protein L15 [K02876]
- XfasM23_0440: ribosomal protein L16 [K02878]
- XfasM23_0458: ribosomal protein L17 [K02879]
- XfasM23_0449: ribosomal protein L18 [K02881]
- XfasM23_0076: ribosomal protein L19 [K02884]
- XfasM23_2017: ribosomal protein L20 [K02887]
- XfasM23_1527: ribosomal protein L21 [K02888]
- XfasM23_0438: ribosomal protein L22 [K02890]
- XfasM23_0435: Ribosomal protein L25/L23 [K02892]
- XfasM23_0444: ribosomal protein L24 [K02895]
- XfasM23_2117: ribosomal 5S rRNA E-loop binding protein Ctc/L25/TL5 [K02897]
- XfasM23_1526: ribosomal protein L27 [K02899]
- XfasM23_0481: ribosomal protein L28 [K02902]
- XfasM23_0441: ribosomal protein L29 [K02904]
- XfasM23_0451: ribosomal protein L30 [K02907]
- XfasM23_0786: ribosomal protein L31 [K02909]
- XfasM23_1113: ribosomal protein L32 [K02911]
- XfasM23_0482: ribosomal protein L33 [K02913]
- XfasM23_2226: ribosomal protein L34 [K02914]
- XfasM23_2018: ribosomal protein L35 [K02916]
- XfasM23_1542: ribosomal protein L36 [K02919]
